Development C. militaris GSMM  (PanyawarinSoommat/Development-Cordyceps-militaris): Pentose phosphate pathway
Organism: an organism or community that the file does not name
16 reactions and 30 genes.

1. glucose-6-phosphate 1-dehydrogenase
   nadp(+) + alpha-d-glucose 6-phosphate -> nadph + 6-o-phosphono-d-glucono-1,5-lactone  (cytosol)
   Genes: CCM_06983
   Note: Pentose phosphate pathway

2. 6-phospho-D-glucono-1,5-lactone lactonohydrolase
   h2o + 6-o-phosphono-d-glucono-1,5-lactone -> 6-phospho-d-gluconate  (cytosol)
   Genes: CCM_08546
   Note: Pentose phosphate pathway

3. 6-phospho-D-gluconate:NADP+ 2-oxidoreductase (decarboxylating)
   6-phospho-d-gluconate + nadp(+) -> co2 + nadph + d-ribulose 5-phosphate  (cytosol)
   Genes: CCM_06873 or CCM_06897
   Note: Pentose phosphate pathway

4. D-ribulose-5-phosphate 3-epimerase
   d-ribulose 5-phosphate <-> d-xylulose 5-phosphate  (cytosol)
   Genes: CCM_09525
   Note: Pentose phosphate pathway

5. sedoheptulose-7-phosphate:D-glyceraldehyde-3-phosphate glycolaldehyde transferase
   sedoheptulose 7-phosphate + d-glyceraldehyde 3-phosphate <-> d-xylulose 5-phosphate + d-ribose 5-phosphate  (cytosol)
   Genes: CCM_00345 or CCM_00667
   Note: Pentose phosphate pathway

6. D-ribose-5-phosphate aldose-ketose-isomerase
   d-ribose 5-phosphate <-> d-ribulose 5-phosphate  (cytosol)
   Genes: CCM_00462
   Note: Pentose phosphate pathway

7. phosphoglucomutase
   d-ribose 1-phosphate <-> d-ribose 5-phosphate  (cytosol)
   Genes: CCM_02278
   Note: Pentose phosphate pathway

8. D-ribose-5-phosphate aldose-ketose-isomerase
   d-ribose 5-phosphate -> d-ribulose 5-phosphate  (cytosol)
   Genes: CCM_00462 or CCM_01641 or CCM_08256
   Note: Pentose phosphate pathway

9. transketolase
   d-glyceraldehyde 3-phosphate + beta-d-fructofuranose 6-phosphate <-> d-erythrose 4-phosphate + d-xylulose 5-phosphate  (cytosol)
   Genes: CCM_00345 or CCM_00667
   Note: Pentose phosphate pathway

10. sedoheptulose-7-phosphate:D-glyceraldehyde-3-phosphate glyceronetransferase
   d-erythrose 4-phosphate + beta-d-fructofuranose 6-phosphate <-> sedoheptulose 7-phosphate + d-glyceraldehyde 3-phosphate  (cytosol)
   Genes: CCM_03324
   Note: Pentose phosphate pathway

11. sedoheptulose-7-phosphate:D-glyceraldehyde-3-phosphate glyceronetransferase
   sedoheptulose 7-phosphate + d-glyceraldehyde 3-phosphate -> d-erythrose 4-phosphate + beta-d-fructofuranose 6-phosphate  (cytosol)
   Genes: CCM_03324 or CCM_08905
   Note: Pentose phosphate pathway

12. acid phosphatase (aphA)
   6-phospho-d-gluconate + h2o -> d-gluconate + phosphate  (cytosol)
   Genes: CCM_00187 or CCM_07972 or CCM_04038 or CCM_05160 or CCM_08674 or CCM_02293 or CCM_00481 or CCM_02266 or CCM_07556 or CCM_07965 or CCM_08728
   Note: Pentose phosphate pathway

13. ATP:D-gluconate 6-phosphotransferase
   atp + d-gluconate -> 6-phospho-d-gluconate + adp  (cytosol)
   Genes: CCM_01692 or CCM_05895
   Note: Pentose phosphate pathway

14. ATP:D-ribose 5-phosphotransferase
   atp + d-ribose -> adp + d-ribose 5-phosphate  (cytosol)
   Genes: CCM_05337
   Note: Pentose phosphate pathway

15. D-glucono-1,5-lactone lactonohydrolase
   d-glucono-1,5-lactone + h2o -> d-gluconate  (extracellular)
   Genes: CCM_06360 or CCM_07166
   Note: Pentose phosphate pathway

16. Deoxyribose-phosphate aldolase
   2-deoxy-d-ribose 5-phosphate -> acetaldehyde + d-glyceraldehyde 3-phosphate  (cytosol)
   Genes: CCM_04888
   Note: Pentose phosphate pathway

Genes: CCM_06983, CCM_08546, CCM_06873, CCM_06897, CCM_09525, CCM_00462, CCM_00345, CCM_00667, CCM_03324, CCM_05337, CCM_01692, CCM_05895, CCM_02278, CCM_00187, CCM_07972, CCM_04038, CCM_05160, CCM_08674, CCM_02293, CCM_00481, CCM_02266, CCM_07556, CCM_07965, CCM_08728, CCM_06360, CCM_07166, CCM_04888, CCM_01641, CCM_08256, CCM_08905